Methionine Metabolism in an organism or community that the file does not name
Subsystem of ZS_bin_9_pep (JianfengLiu1/Biohydrogen_GEMs_iMeta), a genome-scale metabolic model of an organism or community that the file does not name. It holds 10 reactions and 8 genes.
The model file names no subsystems; reactions are grouped by the subsystem or pathway that their identifiers have in BiGG, VMH, KEGG or MetaCyc, so a group may be only a fragment of its pathway.

reaction | equation | compartment | EC | gene rule | PMID
CYSTL: Cystathionine b-lyase | L-Cystathionine + H2O → L-Homocysteine + Ammonium + Pyruvate | cytosol | 4.4.1.8 | ZS_bin_9_GM001033 | -
CYSTS: Cystathionine beta synthase | L-Homocysteine + L-Serine → L-Cystathionine + H2O | cytosol | 4.2.1.22 | - | -
HCYSMT: Homocysteine S-methyltransferase | S-Adenosyl-L-methionine + L-Homocysteine → S-Adenosyl-L-homocysteine + H+ + L-Methionine | cytosol | 2.1.1.10 | ZS_bin_9_GM000380 | -
METAT: Methionine adenosyltransferase | ATP + H2O + L-Methionine → S-Adenosyl-L-methionine + Phosphate + Diphosphate | cytosol | 2.5.1.6 | ZS_bin_9_GM000035 | -
METOX1s: Methionine oxidation (spontaneous) | Hydrogen peroxide + L-Methionine → H2O + L-Methionine Sulfoxide | cytosol | - | none (spontaneous) | -
METSOXR1: L-methionine-S-oxide reductase | L-Methionine Sulfoxide + Reduced thioredoxin → H2O + L-Methionine + Oxidized thioredoxin | cytosol | 1.8.4.13, 1.8.4.14 | ZS_bin_9_GM000022 or ZS_bin_9_GM000716 or ZS_bin_9_GM001700 or (ZS_bin_9_GM000716 and ZS_bin_9_GM001700) | -
METOX2s: Methionine oxidation 2 (spontaneous) | Hydrogen peroxide + L-Methionine → H2O + L-methionine-R-sulfoxide | cytosol | - | none (spontaneous) | -
METSOXR2: L-methionine-R-sulfoxide reductase | L-methionine-R-sulfoxide + Reduced thioredoxin → H2O + L-Methionine + Oxidized thioredoxin | cytosol | 1.8.4.14 | ZS_bin_9_GM000022 or ZS_bin_9_GM000716 or ZS_bin_9_GM001700 or (ZS_bin_9_GM000022 and ZS_bin_9_GM000716) | -
MS_1 | L-Homocysteine + 5 Methyltetrahydropteroyltri L glutamate C25H36N8O12 ⇌ Tetrahydropteroyltri L glutamate C24H34N8O12 + L-Methionine | cytosol | - | ZS_bin_9_GM001071 | -
METS: Methionine synthase | 5-Methyltetrahydrofolate + L-Homocysteine → H+ + L-Methionine + 5,6,7,8-Tetrahydrofolate | cytosol | 2.1.1.13 | ZS_bin_9_GM000717 | -